AGORA2 Bifidobacterium coryneforme DSM 20216: CoA synthesis
Organism: Bifidobacterium coryneforme DSM 20216
9 reactions and 6 genes.

1. acyl-carrier protein synthase (ACPS1), EC 2.7.8.7
   apoprotein + CoA → acyl carrier protein + H+ + adenosine 3,5-bismonophosphate(4-)  (cytosol)

2. Pantothenate Kinase (PNTK), EC 2.7.1.33
   ATP + (R)-Pantothenate → D-4-Phosphopantothenate + ADP + H+  (cytosol)
   Genes: g.244860.CDS.1099

3. Phosphopantothenate-Cysteine Ligase (PPNCL3), EC 6.3.2.-, 6.3.2.5
   D-4-Phosphopantothenate + ATP + L-cysteine → N-((R)-4-Phosphopantothenoyl)-L-cysteine + AMP + H+ + Diphosphate  (cytosol)

4. Phosphopantothenoylcysteine Decarboxylase (PPCDC), EC 4.1.1.36
   N-((R)-4-Phosphopantothenoyl)-L-cysteine + H+ → CO2 + Pantetheine 4-phosphate  (cytosol)

5. Phosphopantetheine Adenylyltransferase (Ec 2.7.7.3) (PTPAT)
   ATP + H+ + Pantetheine 4-phosphate → Dephospho-CoA + Diphosphate  (cytosol)
   Genes: g.244860.CDS.867

6. Dephospho Coenzyme A Kinase (DPCOAK), EC 2.7.1.24
   ATP + Dephospho-CoA → ADP + CoA + H+  (cytosol)
   Genes: g.244860.CDS.755

7. 2 dehydropantoate formaldehyde lyase 3 methyl 2 oxobutanoate forming (2DHPL)
   2-Dehydropantoate ⇌ 3-methyl-2-oxobutanoate + formaldehyde  (cytosol)
   Genes: g.244860.CDS.947

8. 3-methyl-2-oxobutanoate hydroxymethyltransferase (MOHMT), EC 2.1.2.11
   3-methyl-2-oxobutanoate + H2O + 5,10-Methylenetetrahydrofolate → 2-Dehydropantoate + 5,6,7,8-Tetrahydrofolate  (cytosol)
   Genes: g.244860.CDS.947

9. 2 dehydropantoate 2 reductase (DPRr), EC 1.1.1.169
   2-Dehydropantoate + H+ + NADPH ⇌ NADP+ + (R)-Pantoate  (cytosol)
   Genes: g.244860.CDS.1161 or g.244860.CDS.647 or g.244860.CDS.647

Genes: g.244860.CDS.947, g.244860.CDS.755, g.244860.CDS.1161, g.244860.CDS.647, g.244860.CDS.1099, g.244860.CDS.867